Lactobacillus_casei_DSM_20011_=_JCM_1134_SEED_model (KayMug04/lcaseidsm20011-): Alanine, aspartate and glutamate metabolism
Organism: Lacticaseibacillus casei DSM 20011 = JCM 1134 = ATCC 393
14 reactions and 13 genes.
The model file names no subsystems; reactions are grouped by the subsystem or pathway that their identifiers have in BiGG, VMH, KEGG or MetaCyc, so a group may be only a fragment of its pathway.

- H2O + NADP + 4-Oxobutanoate → NADPH + Succinate + 2 H+ in the cytosol_0. Succinate-semialdehyde:NADP+ oxidoreductase (EC 1.2.1.16, 1.2.1.79), encoded by fig|1423732.4.peg.1385.
- H2O + N-Acetyl-L-aspartate ⇌ Acetate + L-Aspartate in the cytosol_0. N-Acetyl-L-aspartate amidohydrolase (EC 3.5.1.15), encoded by fig|1423732.4.peg.2555.
- 2-Oxoglutarate + L-Aspartate ⇌ L-Glutamate + Oxaloacetate in the cytosol_0. L-Aspartate:2-oxoglutarate aminotransferase (EC 2.6.1.1), encoded by fig|1423732.4.peg.26.
- ATP + NH3 + L-Glutamate → ADP + Phosphate + L-Glutamine + H+ in the cytosol_0. L-Glutamate:ammonia ligase (ADP-forming) (EC 6.3.1.2), encoded by fig|1423732.4.peg.951.
- NADP + 2 L-Glutamate ⇌ NADPH + 2-Oxoglutarate + L-Glutamine + H+ in the cytosol_0. L-Glutamate:NADP+ oxidoreductase (transaminating) (EC 1.4.1.13), encoded by (fig|1423732.4.peg.2135) and (fig|1423732.4.peg.2134).
- H2O + NADP + L-Glutamate ⇌ NADPH + NH3 + 2-Oxoglutarate + H+ in the cytosol_0. L-Glutamate:NADP+ oxidoreductase (deaminating) (EC 1.4.1.3, 1.4.1.4), encoded by fig|1423732.4.peg.1725.
- H2O + ATP + L-Aspartate + L-Glutamine → PPi + AMP + L-Glutamate + 2 H+ + L-Asparagine in the cytosol_0. L-aspartate:L-glutamine amido-ligase (AMP-forming) (EC 6.3.5.4), encoded by unknown gene.
- H2O + L-Asparagine → NH3 + L-Aspartate in the cytosol_0. L-Asparagine amidohydrolase (EC 3.5.1.1, 3.5.1.38), encoded by fig|1423732.4.peg.1412.
- ATP + L-Aspartate + Citrulline ⇌ PPi + AMP + 2 H+ + L-Argininosuccinate in the cytosol_0. L-Citrulline:L-aspartate ligase (AMP-forming) (EC 6.3.4.5), encoded by fig|1423732.4.peg.2512.
- L-Argininosuccinate ⇌ L-Arginine + Fumarate in the cytosol_0. 2 Nomega L argininosuccinate arginine lyase fumarate forming (EC 4.3.2.1), encoded by fig|1423732.4.peg.2511.
- L-Aspartate ⇌ NH3 + Fumarate in the cytosol_0. L-Aspartate ammonia-lyase (EC 3.5.1.38, 4.3.1.1), encoded by fig|1423732.4.peg.1876.
- H2O + NAD + 4-Oxobutanoate → NADH + Succinate + 2 H+ in the cytosol_0. Succinate-semialdehyde:NAD+ oxidoreductase (EC 1.2.1.16, 1.2.1.24), encoded by fig|1423732.4.peg.1385.
- H2O + 2 ATP + CO2 + NH3 ⇌ 2 ADP + Phosphate + 3 H+ + Carbamoylphosphate in the cytosol_0. Carbon dioxide ammonia ligase ADP forming carbamate phosphorylating (EC 6.3.4.16, 6.3.4.16-), encoded by fig|1423732.4.peg.2119.
- H2O + NAD + L-Alanine ⇌ NADH + NH3 + Pyruvate + H+ in the cytosol_0. L-Alanine:NAD+ oxidoreductase (deaminating) (EC 1.4.1.1), encoded by fig|1423732.4.peg.2199.